Nicotinate and nicotinamide metabolism in Staphylococcus hyicus
Subsystem of KBase model GCF_000816085.1, a genome-scale metabolic model of Staphylococcus hyicus. It holds 12 reactions and 7 genes.
The model file names no subsystems; reactions are grouped by the subsystem or pathway that their identifiers have in BiGG, VMH, KEGG or MetaCyc, so a group may be only a fragment of its pathway.

- H2O + Nicotinamide ribonucleotide => Phosphate + N-Ribosylnicotinamide in the cytosol. Nicotinamide ribonucleotide phosphohydrolase (EC 3.1.3.5), encoded by SHYC_RS02380.
- Phosphate + N-Ribosylnicotinamide <=> H+ + Nicotinamide + Ribose 1-phosphate in the cytosol. N-Ribosylnicotinamide:orthophosphate ribosyltransferase (EC 2.4.2.1), encoded by deoD and deoD.
- H2O + Nicotinamide => NH3 + Niacin in the cytosol. Nicotinamide amidohydrolase (EC 3.5.1.19, 3.5.1.4), encoded by SHYC_RS04145.
- Phosphate + Nicotinate D-ribonucleoside <=> H+ + Niacin + Ribose 1-phosphate in the cytosol. Nicotinate D-ribonucleoside:orthophosphate ribosyltransferase (EC 2.4.2.1), encoded by deoD and deoD.
- PPi + Nicotinate ribonucleotide <=> PRPP + Niacin in the cytosol. Nicotinate D-ribonucleotide:diphosphate phosphoribosyltransferase (EC 2.4.2.11), encoded by SHYC_RS04165.
- H+ + PRPP + Quinolinate => CO2 + PPi + Nicotinate ribonucleotide in the cytosol. Nicotinate-nucleotide:pyrophosphate phosphoribosyltransferase (carboxylating) (EC 2.4.2.19), no gene assigned.
- H2O + Nicotinate ribonucleotide => Phosphate + Nicotinate D-ribonucleoside in the cytosol. Nicotinate D-ribonucleotide phosphohydrolase (EC 3.1.3.5), encoded by SHYC_RS02380.
- ATP + Nicotinate ribonucleotide <=> PPi + Deamido-NAD in the cytosol. ATP:nicotinamide-nucleotide adenylyltransferase (EC 2.7.7.1, 2.7.7.18), encoded by nadD.
- ATP + NH3 + Deamido-NAD => NAD + PPi + AMP + 2 H+ in the cytosol. deamido-NAD+:ammonia ligase (AMP-forming) (EC 6.3.1.5, 6.3.5.1), encoded by nadE.
- ATP + NAD <=> NADP + ADP + H+ in the cytosol. ATP:NAD+ 2'-phosphotransferase (EC 2.7.1.23), encoded by SHYC_RS09070.
- O2 + L-Aspartate => H2O2 + H+ + Iminoaspartate in the cytosol. L-aspartate:oxygen oxidoreductase (EC 1.4.3.16), no gene assigned.
- Glycerone-phosphate + Iminoaspartate => 2 H2O + Phosphate + Quinolinate in the cytosol. glycerone phosphate:iminosuccinate alkyltransferase (cyclizing) (EC 2.5.1.72), no gene assigned.

Genes: SHYC_RS02380, SHYC_RS04145, nadD, deoD, SHYC_RS04165, SHYC_RS09070, nadE